One subsystem of AGORA2 Haemophilus influenzae PittGG, a genome-scale metabolic model of Haemophilus influenzae PittGG, version 2.01: 3 reactions and 6 genes.
Reactions are grouped by the subsystem they have in other AGORA2 strains.

- Formate + NAD+ => CO2 + NADH in the cytoplasm. Formate Dehydrogenase (EC 1.2.1.2), encoded by Haemophilus_influenzae_PittGG__.RAST.CDS.499 or Haemophilus_influenzae_PittGG__.RAST.CDS.498 or Haemophilus_influenzae_PittGG__.RAST.CDS.500 or Haemophilus_influenzae_PittGG__.RAST.CDS.497.
- 3-hydroxypyruvate <=> 2-Hydroxy-3-oxopropanoate in the cytoplasm. hydroxypyruvate isomerase (EC 5.3.1.22), encoded by Haemophilus_influenzae_PittGG__.RAST.CDS.1742.
- 2-phosphonatoglycolate(3-) + H2O => glycolate + phosphate in the cytoplasm. Phosphoglycolate Phosphatase (EC 3.1.3.18), encoded by Haemophilus_influenzae_PittGG__.RAST.CDS.1225.

Subsystem: Glyoxylate and dicarboxylate metabolism